Glycolysis/gluconeogenesis in Acinetobacter radioresistens DSM 6976
Subsystem of AGORA2 Acinetobacter radioresistens DSM 6976, a genome-scale metabolic model of Acinetobacter radioresistens DSM 6976, version 2.01. It holds 24 reactions and 45 genes.

1. alcohol dehydrogenase (ethanol) (ALCD2x), EC 1.1.1.1, 1.1.1.71
   Ethanol + NAD+ <=> Acetaldehyde + H+ + NADH  (cytosol)
   Genes: (F939_RS10870 or mdh or WP_005023926.1 or F939_RS10765 or F939_RS06585 or DOM24_RS03275 or WP_005026271.1 or F939_RS04270) or (WP_005026271.1 or F939_RS04270 or DOM24_RS03275 or F939_RS06585 or WP_005023926.1 or F939_RS10765 or mdh or F939_RS10870)

2. Aldehyde Dehydrogenase (Acetaldehyde, NAD) (ALDD2x), EC 1.2.1.3, 1.2.1.5
   Acetaldehyde + H2O + NAD+ => Acetate + 2 H+ + NADH  (cytosol)
   Genes: WP_005026321.1 or F939_RS11160 or WP_005026633.1 or F939_RS07250 or F939_RS11715 or WP_005026423.1 or F939_RS12815 or F939_RS10885 or WP_005025163.1

3. Acetyl Coenzyme A Synthetase (ACS), EC 6.2.1.1
   Acetate + ATP + CoA => Acetyl-CoA + AMP + Diphosphate  (cytosol)
   Genes: F939_RS04735 or WP_005024083.1

4. pyruvate dehydrogenase (dihydrolipoamide) reversible (PDHbr), EC 2.3.1.12
   S-Acetyldihydrolipoamide + CoA <=> Acetyl-CoA + dihydrolipoamide  (cytosol)
   Genes: F939_RS04645 or F939_RS08785

5. pyruvate dehydrogenase (dihydrolipoamide dehydrogenase) (PDHc), EC 1.8.1.4
   dihydrolipoamide + NAD+ => H+ + lipoamide + NADH  (cytosol)
   Genes: F939_RS00320 or F939_RS06800 or F939_RS08790

6. Thiamin diphosphate carboxylase (THMPPC)
   Acetaldehyde + Thiamine diphosphate <=> Hydroxy ethyl Thiamin diphosphate  (cytosol)
   Genes: (F939_RS07660 or WP_005025308.1) or (WP_005025308.1 or F939_RS07660)

7. aldehyde dehydrogenase D glyceraldehyde NAD (ALDD8x)
   D-Glyceraldehyde + H2O + NAD+ => D-glycerate + 2 H+ + NADH  (cytosol)
   Genes: F939_RS07250 or WP_005026633.1 or WP_005026423.1 or F939_RS11715 or F939_RS10885 or WP_005025163.1 or F939_RS12815 or WP_005026321.1 or F939_RS11160

8. Enolase (ENO), EC 4.2.1.11
   D-Glycerate 2-phosphate <=> H2O + Phosphoenolpyruvate  (cytosol)
   Genes: 981334.4.2461_3.peg

9. Pyruvate Kinase (PYK), EC 2.7.1.40
   ADP + H+ + Phosphoenolpyruvate => ATP + Pyruvate  (cytosol)

10. L-Lactate Dehydrogenase (LDH_L), EC 1.1.1.27
   L-lactate + NAD+ <=> H+ + NADH + Pyruvate  (cytosol)
   Genes: F939_RS13150 or F939_RS13150

11. phosphoenolpyruvate synthase (PPS), EC 2.7.9.2
   ATP + H2O + Pyruvate => AMP + 2 H+ + Phosphoenolpyruvate + phosphate  (cytosol)
   Genes: WP_005025463.1 or F939_RS08335

12. fructose-1-phosphate kinase (FRUK), EC 2.7.1.56
   ATP + D-Fructose 1-phosphate => ADP + D-Fructose 1,6-bisphosphate + H+  (cytosol)
   Genes: (WP_005023724.1 or F939_RS03575) and unknown gene

13. Fructose-Bisphosphate Aldolase (FBA), EC 4.1.2.13
   D-Fructose 1,6-bisphosphate <=> Dihydroxyacetone phosphate + Glyceraldehyde 3-phosphate  (cytosol)
   Genes: 981334.4.1614_5.peg

14. Triose-Phosphate Isomerase (TPI), EC 5.3.1.1
   Dihydroxyacetone phosphate <=> Glyceraldehyde 3-phosphate  (cytosol)
   Genes: 981334.4.1994_45.peg

15. Fructose-Bisphosphatase (FBP), EC 3.1.3.11
   D-Fructose 1,6-bisphosphate + H2O => D-Fructose 6-phosphate + phosphate  (cytosol)
   Genes: 981334.4.77_8.peg

16. beta-D-Glucose 6-phosphate ketol-isomerase (G6PI3), EC 5.3.1.9
   beta-D-glucose 6-phosphate <=> D-Fructose 6-phosphate  (cytosol)
   Genes: F939_RS03615 or WP_005023728.1

17. Glucose-6-Phosphate Isomerase (PGI), EC 5.3.1.9
   D-Glucose 6-phosphate <=> D-Fructose 6-phosphate  (cytosol)
   Genes: 981334.4.1943_27.peg

18. Phosphoenolpyruvate Carboxykinase (GTP) (PEPCK), EC 4.1.1.32
   GTP + Oxaloacetate => CO2 + GDP + Phosphoenolpyruvate  (cytosol)
   Genes: 981334.4.2934_21.peg

19. Phosphofructokinase (PFK_2), EC 2.7.1.11
   ATP + D-Tagatose 6-phosphate => ADP + H+ + D-Tagatose 1,6-biphosphate  (cytosol)
   Genes: (unknown gene and (WP_005023724.1 or F939_RS03575)) or WP_005024982.1

20. Phosphoglycerate Mutase (PGM), EC 5.4.2.1, 5.4.2.11, 5.4.2.12
   D-Glycerate 2-phosphate <=> 3-Phospho-D-glycerate  (cytosol)
   Genes: 981334.4.2162_34.peg

21. Phosphoglycerate Kinase (PGK), EC 2.7.2.3
   3-Phospho-D-glycerate + ATP <=> 3-Phospho-D-glyceroyl phosphate + ADP  (cytosol)
   Genes: 981334.4.1616_30.peg

22. Diphosphoglyceromutase (DPGM), EC 5.4.2.4
   3-Phospho-D-glyceroyl phosphate <=> 2,3-bisphosphonato-D-glycerate(5-) + H+  (cytosol)
   Genes: F939_RS03605 or WP_005027487.1 or F939_RS14070

23. Phosphoglucomutase (PGMT), EC 5.4.2.2, 5.4.2.5, 5.4.2.8
   D-Glucose 1-phosphate <=> D-Glucose 6-phosphate  (cytosol)
   Genes: F939_RS14070

24. alpha-D-Glucose 6-phosphate ketol-isomerase (G6PI), EC 5.3.1.9
   D-Glucose 6-phosphate <=> beta-D-glucose 6-phosphate  (cytosol)
   Genes: WP_005023728.1 or F939_RS03615

Genes: F939_RS04735, WP_005024083.1, F939_RS10870, mdh, WP_005023926.1, F939_RS10765, F939_RS06585, DOM24_RS03275, WP_005026271.1, F939_RS04270, WP_005026321.1, F939_RS11160, WP_005026633.1, F939_RS07250, F939_RS11715, WP_005026423.1, F939_RS12815, F939_RS10885, WP_005025163.1, F939_RS03605, WP_005027487.1, F939_RS14070, 981334.4.2461_3.peg, 981334.4.1614_5.peg, 981334.4.77_8.peg, WP_005023724.1, F939_RS03575, WP_005023728.1, F939_RS03615, F939_RS13150, F939_RS04645, F939_RS08785, F939_RS00320, F939_RS06800, F939_RS08790, 981334.4.2934_21.peg, WP_005024982.1, 981334.4.1943_27.peg, 981334.4.1616_30.peg, 981334.4.2162_34.peg, WP_005025463.1, F939_RS08335, F939_RS07660, WP_005025308.1, 981334.4.1994_45.peg